Glycerophospholipid metabolism in Homo sapiens
Subsystem of blankName (saracardoso/Metabolic_Models), a genome-scale metabolic model of Homo sapiens. It holds 94 reactions and 109 genes.

1. MAR00448, EC 2.7.1.30
   ATP + glycerol => ADP + H+ + sn-glycerol-3-phosphate  (mitochondria)
   Genes: GK5 or GK2 or GK or GK3
   Evidence: PMID 6316940

2. MAR00579, EC 2.3.1.15
   sn-glycerol-3-phosphate + acyl-CoA pool => CoA + 1-acylglycerol-3P pool  (mitochondria)
   Genes: GPAM or GPAT3 or GPAT4 or GPAT2
   Evidence: PMID 12573444, 17170135, 17389595

3. MAR00580, EC 2.3.1.51
   1-acylglycerol-3P pool + acyl-CoA pool => CoA + phosphatidate-CL pool  (mitochondria)
   Genes: ABHD5 or AGPAT4 or MBOAT2 or AGPAT5 or AGPAT3 or AGPAT2 or MBOAT1 or LCLAT1 or AGPAT1
   Evidence: PMID 16620771

4. MAR00581, EC 2.7.7.41
   CTP + H+ + phosphatidate-CL pool => CDP-diacylglycerol-CL pool + PPi  (mitochondria)
   Genes: CDS2 or CDS1
   Evidence: PMID 1330695, 9115637

5. MAR00582, EC 2.7.8.5
   CDP-diacylglycerol-CL pool + sn-glycerol-3-phosphate => CMP + H+ + PGP-CL pool  (mitochondria)
   Genes: PGS1
   Evidence: PMID 10799718, 12531542, 566612

6. MAR00584, EC 3.1.3.27
   H2O + PGP-CL pool => PG-CL pool + Pi  (mitochondria)
   Evidence: PMID 10799718, 12531542, 566612

7. MAR00586, EC 2.7.8.-
   CDP-diacylglycerol-CL pool + PG-CL pool => CL pool + CMP + H+  (mitochondria)
   Genes: CRLS1
   Evidence: PMID 10799718, 12531542, 1550861, 566612, 7833797

8. MAR00481, EC 1.1.1.8
   DHAP + H+ + NADH => NAD+ + sn-glycerol-3-phosphate  (peroxisome)
   Genes: GPD1L or GPD1
   Evidence: PMID 17045662, 7772607 Closed in the default model.

9. MAR00589, EC 2.3.1.51
   1-acylglycerol-3P pool + acyl-CoA pool => CoA + phosphatidate-LD-PC pool  (cytosol)
   Genes: ABHD5 or AGPAT4 or MBOAT2 or AGPAT5 or AGPAT3 or AGPAT2 or MBOAT1 or LCLAT1 or AGPAT1
   Evidence: PMID 16620771 Closed in the default model.

10. MAR00597, EC 3.1.3.4
   H2O + phosphatidate-LD-PC pool => 1,2-diacylglycerol-LD-PC pool + Pi  (cytosol)
   Genes: PLPP1 or LPIN2 or PLPPR2 or PLPPR4 or PLPPR3 or LPIN3 or LPIN1 or PLPP2 or PLPP5 or PLPP3 or PLPP4
   Evidence: PMID 8403799, 9370313 Closed in the default model.

11. MAR00625, EC 2.7.8.2
   1,2-diacylglycerol-LD-PC pool + CDP-choline => CMP + H+ + PC-LD pool  (cytosol)
   Genes: CHPT1 or CEPT1
   Evidence: PMID 3029085, 6295501

12. MAR00623, EC 2.7.8.29
   PC-LD pool + serine => choline + PS-LD pool  (cytosol)
   Genes: PTDSS1
   Evidence: PMID 10718344, 10600531

13. MAR00636, EC 2.7.1.32
   ATP + choline => ADP + H+ + phosphocholine  (cytosol)
   Genes: CHKB or CHKA
   Evidence: PMID 11964179, 1618328, 199433, 9370318 Closed in the default model.

14. MAR00638, EC 2.7.7.15
   CTP + H+ + phosphocholine => CDP-choline + PPi  (cytosol)
   Genes: PCYT1B or PCYT1A
   Evidence: PMID 10480912, 2557076, 8385107, 9593753

15. MAR00468, EC 2.7.8.2
   1,2-diacylglycerol-bile-PC pool + CDP-choline => bile-PC pool + CMP + H+  (cytosol)
   Genes: CHPT1 or CEPT1
   Evidence: PMID 3029085, 6295501

16. MAR08424, EC 3.1.3.75
   H2O + phosphocholine => choline + Pi  (cytosol)
   Genes: PHOSPHO1 Closed in the default model.

17. MAR00640, EC 2.3.1.6
   acetyl-CoA + choline => acetylcholine + CoA  (cytosol)
   Genes: CHAT Closed in the default model.

18. MAR00641, EC 3.1.1.7, 3.1.1.8
   acetylcholine + H2O => acetate + choline + H+  (cytosol)
   Genes: ACHE or BCHE Closed in the default model.

19. MAR00627, EC 4.1.1.65
   H+ + PS-LD pool => CO2 + PE-LD pool  (cytosol)
   Genes: PISD

20. MAR00622, EC 2.7.8.29
   PE-LD pool + serine => ethanolamine + PS-LD pool  (cytosol)
   Genes: PTDSS2
   Evidence: PMID 15052332 Closed in the default model.

21. MAR00647, EC 4.3.1.7
   ethanolamine => acetaldehyde + H+ + NH3  (cytosol) Closed in the default model.

22. MAR00648, EC 2.7.1.82
   ATP + ethanolamine => ADP + ethanolamine-phosphate + H+  (cytosol)
   Genes: CHKB or CHKA or ETNK1 or ETNK2
   Evidence: PMID 216713, 9370318 Closed in the default model.

23. MAR00649, EC 3.1.3.75
   ethanolamine-phosphate + H2O => ethanolamine + Pi  (cytosol)
   Genes: PHOSPHO1
   Evidence: PMID 14983068 Closed in the default model.

24. MAR00651, EC 2.7.7.14
   CTP + ethanolamine-phosphate + H+ => CDP-ethanolamine + PPi  (cytosol)
   Genes: PCYT2
   Evidence: PMID 8385107

25. MAR00614, EC 2.7.8.1
   1,2-diacylglycerol-LD-PE pool + CDP-ethanolamine => CMP + H+ + PE-LD pool  (cytosol)
   Genes: CEPT1 or SELENOI
   Evidence: PMID 17132865

26. MAR00642, EC 3.1.4.4
   H2O + PE-LD pool => ethanolamine + H+ + phosphatidate-LD-PE pool  (cytosol)
   Genes: PLD1 or PLD3 or PLD2 or PLD4
   Evidence: PMID 1869526 Closed in the default model.

27. MAR00598, EC 3.1.3.4
   H2O + phosphatidate-LD-PE pool => 1,2-diacylglycerol-LD-PE pool + Pi  (cytosol)
   Genes: PLPP1 or LPIN2 or PLPPR2 or PLPPR4 or PLPPR3 or LPIN3 or LPIN1 or PLPP2 or PLPP5 or PLPP3 or PLPP4
   Evidence: PMID 8403799, 9370313

28. MAR00643, EC 3.1.1.4
   H2O + PE-LD pool => 1-acyl-PE pool + H+ + fatty acid pool  (cytosol)
   Genes: PLA2G10 or PLA2G3 or PLA2G4C or PLA2G4A or PLA2G2D or PLA2G12A or PLA2G5 or PLA2G12B or PLA2G2F or PLA2G4D or PLB1 or PLA2G4F or JMJD7-PLA2G4B or PLA2G1B or PLAAT3 or PLA2G6 or PLA2G2C or PLA2G4E or PLA2G2A or PLA2G2E or PLA2G4B

29. MAR00644, EC 2.3.1.23
   1-acyl-PE pool + acyl-CoA pool => CoA + PE-LD pool  (cytosol)
   Genes: LPCAT2 or LPCAT3 or LPCAT1 or LPCAT4 Closed in the default model.

30. MAR00653, EC 2.1.1.17
   PE-LD pool + SAM => H+ + PE-NME-LD pool + SAH  (cytosol)
   Genes: PEMT

31. MAR00654, EC 2.1.1.17
   PE-NME-LD pool + SAM => H+ + PPE-NME2-LD pool + SAH  (cytosol)
   Genes: PEMT
   Evidence: PMID 12431977

32. MAR00657, EC 2.1.1.17
   PPE-NME2-LD pool + SAM => H+ + PC-LD pool + SAH  (cytosol)
   Genes: PEMT
   Evidence: PMID 12431977

33. MAR00629, EC 3.1.4.4
   H2O + PC-LD pool => choline + H+ + phosphatidate-LD-PC pool  (cytosol)
   Genes: PLD1 or PLD3 or PLD2 or PLD4 or PLD6
   Evidence: PMID 10425394, 10818442, 1869526 Closed in the default model.

34. MAR00630, EC 3.1.1.4
   H2O + PC-LD pool => 2-lysolecithin pool + H+ + fatty acid pool  (cytosol)
   Genes: PLA2G10 or PLA2G3 or PLA2G4C or PLA2G4A or PLA2G2D or PLA2G12A or PLA2G5 or PLA2G12B or PLA2G2F or PLA2G4D or PLB1 or PLA2G4F or JMJD7-PLA2G4B or PLA2G1B or PLAAT3 or PLA2G6 or PLA2G2C or PLA2G4E or PLA2G2A or PLA2G2E or PLA2G4B
   Evidence: PMID 11275266, 14744027, 7356635 Closed in the default model.

35. MAR00632, EC 2.3.1.23
   2-lysolecithin pool + acyl-CoA pool => CoA + PC-LD pool  (cytosol)
   Genes: LPCAT2 or LPCAT3 or LPCAT1 or LPCAT4 Closed in the default model.

36. MAR00634, EC 2.3.1.43
   cholesterol + PC-LD pool => 2-lysolecithin pool + cholesterol-ester pool  (cytosol)
   Genes: LCAT
   Evidence: PMID 4335615, 4340992, 9829992 Closed in the default model.

37. MAR00633, EC 3.1.1.5
   2-lysolecithin pool + H2O => H+ + sn-glycerol-3-PC + fatty acid pool  (cytosol)
   Genes: LYPLA2 or PNPLA6 or PLA2G15 or LGALS13 or CLC or PLA2G4A or LYPLA1 or PNPLA7 or PNPLA8 or PLB1 or ASPG or CLCF1

38. MAR00635, EC 3.1.4.2
   H2O + sn-glycerol-3-PC => choline + H+ + sn-glycerol-3-phosphate  (cytosol)
   Genes: GPCPD1

39. MAR00483, EC 1.1.5.3
   sn-glycerol-3-phosphate [cytosol] + ubiquinone [mitochondria] => DHAP [cytosol] + ubiquinol [mitochondria]
   Genes: GPD2
   Evidence: PMID 11955283, 2115809, 2923620, 3338458, 340460, 8401296, 8549872, 8579375, 9171333, 9244403, 9559543

40. MAR00478, EC 1.1.1.94
   DHAP + H+ + NADPH => NADP+ + sn-glycerol-3-phosphate  (cytosol)
   Genes: GPD1
   Evidence: PMID 16460752 Closed in the default model.

41. MAR00482, EC 1.1.5.3
   FAD + sn-glycerol-3-phosphate => DHAP + FADH2  (cytosol)
   Genes: GPD2

42. MAR00479, EC 1.1.1.8
   DHAP + H+ + NADH => NAD+ + sn-glycerol-3-phosphate  (cytosol)
   Genes: GPD1L or GPD1
   Evidence: PMID 17045662, 7772607 Closed in the default model.

43. Phosphatidyl-CMP: Glycerophosphate Phosphatidyltransferase (MAR01615), EC 2.7.8.11
   sn-glycerol-3-phosphate + CDP-diacylglycerol-CL pool => CMP + H+ + PGP-CL pool  (cytosol)
   Genes: PGS1
   Evidence: PMID 10799718

44. Phosphatidylglycerol Phosphate Phosphatase (Homo Sapiens) (MAR01612), EC 3.1.3.27
   H2O + PGP-CL pool => Pi + PG-CL pool  (cytosol)
   Genes: PTPMT1
   Evidence: PMID 10799718

45. Cardiolipin Synthase (Homo Sapiens) (MAR00129), EC 2.3.1.21
   PG-CL pool + CDP-diacylglycerol-CL pool => CL pool + CMP + H+  (cytosol)
   Genes: CRLS1
   Evidence: PMID 10799718

46. MAR09805, EC 3.1.4.38
   H2O + sn-glycerol-3-PC => glycerol + H+ + phosphocholine  (cytosol)
   Genes: ENPP6 Closed in the default model.

47. MAR00450, EC 2.7.1.30
   ATP + glycerol => ADP + H+ + sn-glycerol-3-phosphate  (cytosol)
   Genes: GK5 or GK2 or GK or GK3
   Evidence: PMID 15845384, 6316940

48. Glycerophosphocholine Phosphodiesterase (MAR09951), EC 3.1.4.2
   H2O + sn-glycerol-3-PC => choline + H+ + Glycerol 2-Phosphate  (cytosol)
   Genes: GPCPD1
   Evidence: PMID 182119, 3829393

49. MAR07597
   alkyl-glycerone-3-phosphate + 2 H+ + NADPH + fatty acid pool => 2-acyl-1-alkyl-sn-glycero-3-phosphate + H2O + NADP+  (cytosol)

50. MAR00645, EC 3.1.1.5
   1-acyl-PE pool + H2O => H+ + sn-glycerol-3-PE + fatty acid pool  (cytosol)
   Genes: LYPLA2 or PNPLA6 or PLA2G15 or LGALS13 or CLC or PLA2G4A or LYPLA1 or PNPLA7 or PNPLA8 or PLB1 or ASPG or CLCF1

51. MAR00646, EC 3.1.4.2
   H2O + sn-glycerol-3-PE => ethanolamine + H+ + sn-glycerol-3-phosphate  (cytosol)
   Genes: GPCPD1

52. MAR00615, EC 2.7.8.1
   1,2-diacylglycerol-LD-PS pool + CDP-ethanolamine => CMP + H+ + PE-PS-LD pool  (cytosol)
   Genes: CEPT1 or SELENOI
   Evidence: PMID 17132865

53. MAR00616, EC 4.1.1.65
   CO2 + PE-PS-LD pool => H+ + PS-LD pool  (cytosol)
   Genes: PISD
   Evidence: PMID 15052332, 6859873, 9211308

54. MAR00660, EC 3.1.4.4
   H2O + PS-LD pool => H+ + phosphatidate-LD-PS pool + serine  (cytosol)
   Genes: PLD1 or PLD3 or PLD2 or PLD4
   Evidence: PMID 11182251 Closed in the default model.

55. MAR00599, EC 3.1.3.4
   H2O + phosphatidate-LD-PS pool => 1,2-diacylglycerol-LD-PS pool + Pi  (cytosol)
   Genes: PLPP1 or LPIN2 or PLPPR2 or PLPPR4 or PLPPR3 or LPIN3 or LPIN1 or PLPP2 or PLPP5 or PLPP3 or PLPP4
   Evidence: PMID 8403799, 9370313

56. MAR04627, EC 2.1.1.103
   ethanolamine-phosphate + SAM => H+ + N-methylethanolamine-phosphate + SAH  (cytosol)
   Genes: CYP27A1
   Evidence: PMID 2403362 Closed in the default model.

57. MAR04838, EC 2.1.1.103
   N-methylethanolamine-phosphate + SAM => 2 H+ + phosphodimethylethanolamine + SAH  (cytosol)
   Genes: CYP27A1
   Evidence: PMID 2403362 Closed in the default model.

58. MAR04839, EC 2.1.1.103
   phosphodimethylethanolamine + SAM => phosphocholine + SAH  (cytosol)
   Genes: CYP27A1
   Evidence: PMID 2403362 Closed in the default model.

59. MAR00590, EC 2.3.1.51
   1-acylglycerol-3P pool + acyl-CoA pool => CoA + phosphatidate-LD-PE pool  (cytosol)
   Genes: ABHD5 or AGPAT4 or MBOAT2 or AGPAT5 or AGPAT3 or AGPAT2 or MBOAT1 or LCLAT1 or AGPAT1
   Evidence: PMID 16620771 Closed in the default model.

60. MAR00591, EC 2.3.1.51
   1-acylglycerol-3P pool + acyl-CoA pool => CoA + phosphatidate-LD-PS pool  (cytosol)
   Genes: ABHD5 or AGPAT4 or MBOAT2 or AGPAT5 or AGPAT3 or AGPAT2 or MBOAT1 or LCLAT1 or AGPAT1
   Evidence: PMID 16620771

61. MAR00592, EC 2.3.1.51
   1-acylglycerol-3P pool + acyl-CoA pool => CoA + phosphatidate-LD-PI pool  (cytosol)
   Genes: ABHD5 or AGPAT4 or MBOAT2 or AGPAT5 or AGPAT3 or AGPAT2 or MBOAT1 or LCLAT1 or AGPAT1
   Evidence: PMID 16620771 Closed in the default model.

62. MAR00600, EC 3.1.3.4
   H2O + phosphatidate-LD-PI pool => 1,2-diacylglycerol-LD-PI pool + Pi  (cytosol)
   Genes: PLPP1 or LPIN2 or PLPPR2 or PLPPR4 or PLPPR3 or LPIN3 or LPIN1 or PLPP2 or PLPP5 or PLPP3 or PLPP4
   Evidence: PMID 8403799, 9370313 Closed in the default model.

63. MAR00607, EC 2.7.7.41
   CDP-diacylglycerol-LD-PI pool + PPi <=> CTP + H+ + phosphatidate-LD-PI pool  (cytosol)
   Genes: CDS2 or CDS1
   Evidence: PMID 1330695, 9370329

64. Phosphatidate Cytidylyltransferase (MAR00121), EC 2.7.7.41
   CTP + H+ + phosphatidate-LD-PI pool => CDP-diacylglycerol-LD-PI pool + PPi  (cytosol)
   Genes: CDS2 or CDS1 Closed in the default model.

65. MAR00610, EC 2.7.8.11
   CDP-diacylglycerol-LD-PI pool + inositol => CMP + H+ + PI pool  (cytosol)
   Genes: CDIPT
   Evidence: PMID 9370331

66. MAR00593, EC 2.3.1.51
   1-acylglycerol-3P pool + acyl-CoA pool => CoA + phosphatidate-LD-SM pool  (cytosol)
   Genes: ABHD5 or AGPAT4 or MBOAT2 or AGPAT5 or AGPAT3 or AGPAT2 or MBOAT1 or LCLAT1 or AGPAT1
   Evidence: PMID 16620771

67. MAR00601, EC 3.1.3.4
   H2O + phosphatidate-LD-SM pool => 1,2-diacylglycerol-LD-SM pool + Pi  (cytosol)
   Genes: PLPP1 or LPIN2 or PLPPR2 or PLPPR4 or PLPPR3 or LPIN3 or LPIN1 or PLPP2 or PLPP5 or PLPP3 or PLPP4
   Evidence: PMID 8403799, 9370313

68. MAR00594, EC 2.3.1.51
   1-acylglycerol-3P-bile-PC pool + acyl-CoA-bile-PC pool => CoA + phosphatidate-bile-PC pool  (cytosol)
   Genes: ABHD5 or AGPAT4 or MBOAT2 or AGPAT5 or AGPAT3 or AGPAT2 or MBOAT1 or LCLAT1 or AGPAT1
   Evidence: PMID 16620771

69. MAR00602, EC 3.1.3.4
   H2O + phosphatidate-bile-PC pool => 1,2-diacylglycerol-bile-PC pool + Pi  (cytosol)
   Genes: PLPP1 or LPIN2 or PLPPR2 or PLPPR4 or PLPPR3 or LPIN3 or LPIN1 or PLPP2 or PLPP5 or PLPP3 or PLPP4
   Evidence: PMID 15258914, 17463059

70. MAR00613, EC 2.7.8.11
   CDP-diacylglycerol-LD-PI pool + inositol => CMP + H+ + PI pool  (endoplasmic reticulum)
   Genes: CDIPT
   Evidence: PMID 9370331

71. MAR07591, EC 1.1.1.2
   NADP+ + 1-acylglycerol-3P pool <=> acylglycerone-phosphate + H+ + NADPH  (cytosol)
   Genes: AKR1A1
   Evidence: PMID 7669785

72. MAR07594, EC 2.5.1.26
   acylglycerone-phosphate + Hydroxy Alkyl Chain => alkyl-glycerone-3-phosphate + H+ + fatty acid pool  (peroxisome)
   Genes: AGPS

73. MAR07612, EC 3.1.1.47
   2-acetyl-1-alkyl-sn-glycero-3-phosphocholine + H2O => 1-organyl-2-lyso-sn-glycero-3-phosphocholine + acetate + H+  (extracellular)
   Genes: PLA2G7 Closed in the default model.

74. MAR07755, EC 2.7.1.29
   ATP + glycerone => ADP + DHAP + H+  (extracellular)
   Genes: TKFC

75. MAR08362, EC 2.3.1.6
   acetylcholine + CoA => acetyl-CoA + choline  (nucleus)
   Genes: CHAT Closed in the default model.

76. MAR08421, EC 3.1.1.7, 3.1.1.8
   acetylcholine + H2O => acetate + choline + H+  (extracellular)
   Genes: ACHE or BCHE Closed in the default model.

77. MAR08519, EC 3.1.1.47
   2-acetyl-1-alkyl-sn-glycero-3-phosphocholine + H2O => 1-alkyl-2-lysoglycerol-3-phosphocholine + acetate + H+  (extracellular)
   Genes: PLA2G7 Closed in the default model.

78. MAR08522
   1-radyl-2-acyl-sn-glycero-3-phosphocholine + H2O => 1-alkyl-2-lysoglycerol-3-phosphocholine + H+ + fatty acid pool  (cytosol)

79. MAR08521
   1-alkyl-2-lysoglycerol-3-phosphocholine + acetyl-CoA => 2-acetyl-1-alkyl-sn-glycero-3-phosphocholine + CoA  (cytosol)
   Genes: LPCAT2 or LPCAT1 or LPCAT4

80. MAR07611, EC 3.1.1.47
   2-acetyl-1-alkyl-sn-glycero-3-phosphocholine + H2O => 1-organyl-2-lyso-sn-glycero-3-phosphocholine + acetate + H+  (cytosol)
   Genes: PAFAH1B1 or PAFAH1B3 or PAFAH2 or ASPG or PAFAH1B2

81. MAR07613, EC 2.3.1.67
   1-organyl-2-lyso-sn-glycero-3-phosphocholine + acetyl-CoA => 2-acetyl-1-alkyl-sn-glycero-3-phosphocholine + CoA  (cytosol)
   Genes: LPCAT2 or LPCAT1 Closed in the default model.

82. MAR08518, EC 3.1.1.47
   2-acetyl-1-alkyl-sn-glycero-3-phosphocholine + H2O => 1-alkyl-2-lysoglycerol-3-phosphocholine + acetate + H+  (cytosol)
   Genes: PAFAH1B1 or PAFAH1B3 or PAFAH2 or ASPG or PAFAH1B2

83. RE3378C (MAR03824), EC 1.14.14.1
   1-alkyl-2-lysoglycerol-3-phosphocholine + H2O => choline + H+ + 1-Alkyl-Sn-Glycerol 3-Phosphate  (cytosol) Closed in the default model.

84. RE3039C (MAR03382)
   acetyl-CoA + 1-Alkyl-Sn-Glycerol 3-Phosphate <=> CoA + 1-Alkyl-2-Acetyl-Sn-Glycerol 3-Phosphate  (cytosol)

85. Alkylacetylglycerophosphatase (MAR03383), EC 3.1.3.59
   H2O + 1-Alkyl-2-Acetyl-Sn-Glycerol 3-Phosphate <=> 1-alkyl-2-acetyl-sn-glycerol + Pi  (cytosol)
   Evidence: PMID 8786821

86. MAR08523, EC 3.1.4.4
   H2O + PC-LD pool => choline + H+ + phosphatidate-LD-PC pool  (Golgi apparatus)
   Genes: PLD1 or PLD3 or PLD2 or PLD4 Closed in the default model.

87. Phosphatidate Cytidylyltransferase (MAR00122), EC 2.7.7.41
   CTP + H+ + phosphatidate-LD-PI pool => PPi + CDP-diacylglycerol-LD-PI pool  (mitochondria)
   Genes: CDS2 or CDS1 Closed in the default model.

88. Diacylglycerol Phosphate Kinase (Homo Sapiens) (MAR00141), EC 2.7.1.107
   1,2-diacylglycerol-LD-TAG pool + ATP => ADP + H+ + phosphatidate-LD-TAG pool  (nucleus)
   Genes: DGKZ or DGKI Closed in the default model.

89. Phosphatidylethanolamine N-Methyltransferase (MAR01606), EC 2.1.1.17
   PE-LD pool + 3 SAM => 3 H+ + PC-LD pool + 3 SAH  (endoplasmic reticulum)
   Genes: PEMT
   Evidence: PMID 9989271

90. MAR08525, EC 3.1.4.4
   H2O + PC-LD pool => choline + H+ + phosphatidate-LD-PC pool  (endoplasmic reticulum)
   Genes: PLD1 or PLD3 or PLD2 or PLD4 Closed in the default model.

91. Phosphatidylserine Decarboxylase (MAR01658), EC 4.1.1.65
   H+ + PS-LD pool => CO2 + PE-LD pool  (mitochondria)
   Genes: PISD
   Evidence: PMID 15052331, 9370338 Closed in the default model.

92. Phosphatidylethanolamine N-Methyltransferase (MAR01603), EC 2.1.1.17
   PE-LD pool + 3 SAM => 3 H+ + 3 SAH + PC-LD pool  (mitochondria)
   Genes: PEMT
   Evidence: PMID 9989271

93. Choline Phosphatase (MAR01586), EC 3.1.4.4
   H2O + PC-LD pool => choline + H+ + phosphatidate-LD-PC pool  (mitochondria)
   Genes: PLD1
   Evidence: PMID 11481335, 8530346 Closed in the default model.

94. Alcohol Dehydrogenase (NADP+) (MAR03354), EC 1.1.1.2
   alkyl-glycerone-3-phosphate + H+ + NADPH => NADP+ + 1-Alkyl-Sn-Glycerol 3-Phosphate  (cytosol)
   Genes: AKR1A1
   Evidence: PMID 3615425